Reactions with no subsystem in an organism or community that the file does not name (part 91 of 167)
Subsystem of consensus_com (YunliEricHsieh/IMIC), a genome-scale metabolic model of an organism or community that the file does not name. It holds 47517 reactions and 12005 genes.

- 2 MNXM1 + MNXM735438 + MNXM291 => 2 MNXM13 + MNXM732620 in the cytosol_1. MNXR106446_c1, encoded by HLX43_02490.
- MNXM738804 + MNXM732620 => H2O + MNXM1106044 in the cytosol_1. MNXR189722_c1, encoded by HLX43_05195 or HLX43_12765.
- MNXM741334 + MNXM1106044 => H2O + MNXM729076 + MNXM738804 in the cytosol_1. MNXR145591_c1, encoded by HLX43_06665.
- H2O + MNXM738804 => MNXM159 + MNXM729302 + MNXM652 in the cytosol_1. MNXR101474_c1, encoded by HLX43_03345.
- MNXM8 + MNXM727276 + MNXM159 => MNXM10 + MNXM13 + MNXM1106156 in the cytosol_1. MNXR188557_c1, encoded by HLX43_10935 or HLX43_12785.
- MNXM1 + MNXM10 + cpd90013 => MNXM8 + cpd90014 in the cytosol_1. rxn90081_c1, encoded by HLX43_04165.
- H2O + MNXM8 + MNXM8718 => 2 MNXM1 + MNXM10 + MNXM1653 in the cytosol_1. MNXR95758_c1, encoded by HLX43_06200 or HLX43_07700.
- MNXM1 + MNXM10 + MNXM509 => MNXM8 + MNXM223 in the cytosol_1. MNXR101863_c1, encoded by HLX51_03200 and HLX51_11945 and HLX51_13790 and HLX51_14870 and HLX51_14530 and HLX51_03985 or HLX51_01105 and HLX51_03200 and HLX51_11945 and HLX51_13790 and HLX51_14870 and HLX51_14530 and HLX51_03985.
- 2 MNXM735438 + MNXM223 => 2 MNXM1 + MNXM509 + 2 MNXM1107906 in the cytosol_1. MNXR191180_c1, encoded by HLX43_14555.
- 2 MNXM1 + 2 MNXM1107908 => MNXM735438 + MNXM732620 in the cytosol_1. MNXR191197_c1, encoded by HLX43_02165.
- MNXM741334 + MNXM732620 => 2 H2O + MNXM729076 in the cytosol_1. MNXR146538_c1, encoded by HLX43_11860.
- MNXM729800 + MNXM732620 => 2 H2O + MNXM736417 in the cytosol_1. MNXR103159_c1, no gene assigned.
- MNXM736417 + MNXM732866 => MNXM959 in the cytosol_1. MNXR94792_c1, encoded by HLX43_00425.
- MNXM736417 + MNXM186 => MNXM460 + MNXM739946 in the cytosol_1. MNXR106991_c1, encoded by HLX43_14015.
- MNXM73 + MNXM460 => MNXM23 + MNXM77 in the cytosol_1. MNXR97364_c1, encoded by HLX43_01855.
- MNXM23 + MNXM118 => MNXM422 + MNXM1105732 in the cytosol_1. MNXR112228_c1, encoded by HLX43_00265 or HLX43_03310 or (HLX43_01095 and HLX43_01105 and HLX43_01110) or (HLX43_01095 and HLX43_01100 and HLX43_01105 and HLX43_01110).
- MNXM1105732 + MNXM69 => MNXM23 + MNXM29 in the cytosol_1. MNXR95618_c1, encoded by HLX43_15420.
- H2O + MNXM3 + MNXM23 => 3 MNXM1 + MNXM728294 + MNXM9 + MNXM73 in the cytosol_1. MNXR103140_c1, encoded by HLX43_03100.
- MNXM1 + MNXM20 + MNXM256 => MNXM13 + MNXM3480 in the cytosol_1. MNXR105310_c1, encoded by HLX43_07935.
- MNXM1024 + MNXM3480 => MNXM256 + MNXM735017 in the cytosol_1. MNXR146793_c1, encoded by HLX43_03185.
- MNXM3 + MNXM256 => MNXM40333 + MNXM1341 in the cytosol_1. MNXR104888_c1, encoded by HLX43_06895.
- MNXM40333 + MNXM1104559 => MNXM728294 + MNXM1103428 in the cytosol_1. MNXR190163_c1_r, encoded by HLX43_01600.
- H2O + MNXM1103428 => MNXM1 + MNXM9 + MNXM1104559 in the cytosol_1. MNXR189684_c1, encoded by HLX43_07155 or HLX43_07545 or (HLX43_07545 and HLX43_07550 and HLX43_12620).
- MNXM1 + MNXM73 + MNXM1104559 => MNXM23 + MNXM1103428 in the cytosol_1. MNXR189836_c1, encoded by HLX43_06905.
- H2O + MNXM1103428 => MNXM1 + MNXM11 + MNXM1101868 in the cytosol_1. MNXR188549_c1, encoded by (HLX43_05980 and HLX43_05985 and HLX43_05990) or (HLX43_05975 and HLX43_05980 and HLX43_05985 and HLX43_05990).
- H2O + MNXM1101868 => MNXM9 + MNXM1103335 in the cytosol_1. MNXR188527_c1, encoded by HLX51_03150 and HLX51_04135.
- MNXM9 + MNXM1103335 => MNXM732487 + MNXM1103205 in the cytosol_1. MNXR132656_c1, encoded by HLX43_11855.
- MNXM732487 + MNXM1103205 => MNXM9 + MNXM1103335 in the cytosol_1. MNXR132656_c1_r, encoded by HLX43_11855.
- MNXM9 + MNXM1104531 => MNXM727276 + MNXM1093219 in the cytosol_1. MNXR162399_c1, encoded by HLX43_10720.
- MNXM3 + MNXM727276 + MNXM1092441 => MNXM11 + MNXM728294 + MNXM1092440 in the cytosol_1. MNXR154385_c1, encoded by HLX43_08455.
- H2O + MNXM1092440 => MNXM1 + MNXM727276 + MNXM1092441 in the cytosol_1. MNXR162546_c1, no gene assigned.
- MNXM1 + MNXM696 => H2O + MNXM13 + MNXM741664 in the cytosol_1. MNXR95958_c1, encoded by HLX43_06905.
- MNXM20 + MNXM741664 => MNXM741173 + MNXM730221 in the cytosol_1. MNXR126234_c1, encoded by HLX43_00265 or HLX43_03370 or HLX43_03375 or HLX43_12765.
- MNXM735438 + MNXM730221 => MNXM13 + MNXM2160 in the cytosol_1. MNXR126511_c1, encoded by HLX51_06285.
- MNXM741173 + MNXM730221 => MNXM20 + MNXM741664 in the cytosol_1. MNXR126234_c1_r, encoded by HLX43_03185.
- MNXM20 + MNXM1108206 => MNXM741173 + MNXM46 in the cytosol_1. MNXR192556_c1, encoded by HLX43_00265 or HLX43_03370 or HLX43_03375 or HLX43_12765 or (HLX43_03370 and HLX43_03375).
- MNXM46 + MNXM696 => MNXM1108206 + MNXM737312 in the cytosol_1. MNXR147400_c1, encoded by HLX43_00435 or HLX43_00890 or HLX43_03495 or HLX43_06905 or HLX43_07320.
- MNXM3 + MNXM1108206 + MNXM732471 => MNXM1 + MNXM11 + MNXM728294 + MNXM722743 in the cytosol_1. MNXR138060_c1, encoded by HLX43_00265 or HLX43_03370 or HLX43_03375 or HLX43_12765 or (HLX43_03370 and HLX43_07260 and HLX43_07265).
- MNXM1 + MNXM738702 + MNXM77 => MNXM5 + MNXM66 in the cytosol_1. MNXR99877_c1, encoded by HLX43_03930.
- MNXM5 + MNXM727276 + MNXM858 => MNXM1 + MNXM738702 + MNXM406 in the cytosol_1. MNXR107366_c1, encoded by HLX43_09525 or HLX43_10910.
- MNXM1 + MNXM738702 + MNXM1108073 => MNXM5 + MNXM9 + MNXM739946 in the cytosol_1. MNXR191945_c1, no gene assigned.
- H2O + MNXM5 + MNXM735171 => MNXM1 + MNXM738702 + MNXM741173 + MNXM741240 in the cytosol_1. MNXR146360_c1, no gene assigned.
- MNXM1 + MNXM73 + MNXM735047 => MNXM23 + MNXM286 in the cytosol_1. MNXR97145_c1, encoded by HLX43_00710.
- MNXM23 + MNXM737787 => MNXM1105732 + MNXM392 in the cytosol_1. MNXR104504_c1, encoded by HLX43_02255.
- MNXM244 + MNXM1105732 => MNXM23 + MNXM144 in the cytosol_1. MNXR95865_c1, encoded by HLX43_05130.
- MNXM23 + MNXM144 => MNXM244 + MNXM1105732 in the cytosol_1. MNXR95865_c1_r, encoded by HLX43_05160.
- MNXM1 + MNXM1105732 + MNXM727687 => MNXM13 + MNXM727276 + MNXM726864 in the cytosol_1. MNXR95854_c1, encoded by HLX43_00620 or HLX43_04845 or HLX43_04850.
- MNXM3 + MNXM727276 + MNXM1092471 => MNXM11 + MNXM728294 + MNXM162724 in the cytosol_1. MNXR154386_c1, encoded by HLX43_08455.
- H2O + MNXM162724 => MNXM1 + MNXM727276 + MNXM1092471 in the cytosol_1. MNXR162547_c1, no gene assigned.
- MNXM1 + MNXM729595 => MNXM13 + MNXM398 in the cytosol_1. MNXR95442_c1, encoded by HLX43_10080.
- MNXM1 + MNXM1104774 + MNXM291 => MNXM618 + MNXM25 in the cytosol_1. MNXR107052_c1, encoded by HLX43_10675.
- MNXM25 + MNXM731831 => MNXM737340 + MNXM5319 in the cytosol_1. MNXR146489_c1, encoded by HLX43_03580 or HLX43_05125 or HLX43_07665 or HLX43_07920 or HLX43_09250 or HLX43_10595 or HLX43_15105.
- MNXM737340 + MNXM1108206 => MNXM1 + MNXM599 + MNXM25 in the cytosol_1. MNXR96093_c1, encoded by HLX43_02890 or HLX43_11135 and HLX43_07235 or HLX43_10650 or HLX43_10985 or HLX43_15470 and HLX43_11140 and HLX43_11145.
- MNXM1 + H2O + MNXM1105760 => MNXM729302 + MNXM1103335 in the cytosol_1. MNXR190575_c1, encoded by HLX43_07175 and HLX43_15745.
- MNXM3 + MNXM729302 + MNXM1103300 => MNXM1 + MNXM11 + MNXM8 + MNXM728294 in the cytosol_1. MNXR188487_c1, encoded by HLX43_06330.
- MNXM1 + MNXM738702 + MNXM1102789 => MNXM5 + MNXM727276 + MNXM4534 in the cytosol_1. MNXR107089_c1, encoded by HLX43_03390.
- MNXM5 + MNXM727276 + MNXM4534 => MNXM1 + MNXM738702 + MNXM1102789 in the cytosol_1. MNXR107089_c1_r, encoded by HLX43_09350.
- 3 MNXM1 + 3 MNXM1106093 + MNXM1102789 => 3 MNXM13 + 4 MNXM727276 + MNXM727324 in the cytosol_1. MNXR107087_c1, encoded by HLX51_06380.
- MNXM3 + MNXM727276 + MNXM1092437 => MNXM11 + MNXM728294 + MNXM6018 in the cytosol_1. MNXR154387_c1, encoded by HLX43_08455.
- MNXM6018 => H2O + MNXM1094269 in the cytosol_1. MNXR162529_c1, no gene assigned.
- H2O + MNXM1094269 => MNXM1091845 in the cytosol_1. MNXR156101_c1_r, encoded by HLX43_12845.
- MNXM1091845 => H2O + MNXM1094269 in the cytosol_1. MNXR156101_c1, encoded by HLX43_12845.
- H2O + MNXM1094269 => MNXM6018 in the cytosol_1. MNXR162529_c1_r, no gene assigned.
- H2O + MNXM6018 => MNXM1 + MNXM727276 + MNXM1092437 in the cytosol_1. MNXR162548_c1, no gene assigned.
- MNXM1 + MNXM713 => MNXM13 + MNXM282 in the cytosol_1. MNXR101032_c1, encoded by HLX43_03475 or HLX43_11020 or HLX43_12310.
- MNXM735438 + MNXM162674 + MNXM282 => MNXM1 + H2O + MNXM1105927 + MNXM726339 + MNXM2212 in the cytosol_1. MNXR99492_c1, encoded by HLX43_13885.
- MNXM1 + MNXM23 + MNXM1024 => MNXM13 + MNXM730605 in the cytosol_1. MNXR145926_c1, encoded by HLX43_06895.
- MNXM727276 + MNXM730605 => MNXM1104266 + MNXM1277 in the cytosol_1. MNXR189782_c1, encoded by HLX51_08180.
- MNXM1104266 + MNXM1104944 => MNXM1 + MNXM727276 + MNXM729920 in the cytosol_1. MNXR153672_c1, no gene assigned.
- MNXM1 + MNXM20 + MNXM1024 => MNXM13 + MNXM735017 in the cytosol_1. MNXR152937_c1, encoded by HLX43_02415 or HLX43_04775 or HLX43_06750 or HLX43_13235 and HLX43_13240.
- MNXM727276 + MNXM735017 => MNXM1104774 + MNXM1277 in the cytosol_1. MNXR152934_c1_r, encoded by HLX43_02410 or HLX43_04770 or HLX43_06745 or HLX43_06900 or HLX43_13230.
- MNXM1104774 + MNXM1107192 => MNXM25 + MNXM730062 in the cytosol_1. MNXR106517_c1, encoded by HLX43_14015.
- MNXM1 + MNXM25 + MNXM1105937 => MNXM1105762 + MNXM737340 in the cytosol_1. MNXR192660_c1, encoded by HLX51_10330.
- MNXM1105762 + MNXM1104717 => MNXM1103616 + MNXM1105936 in the cytosol_1. MNXR192172_c1_r, encoded by HLX43_02310 or HLX43_02315.
- 7 H2O + 7 MNXM8 + MNXM3 + 8 MNXM727276 + MNXM1107900 + 6 MNXM1105936 => 7 MNXM1 + MNXM11 + 7 MNXM10 + MNXM728294 + 8 MNXM1104266 + 6 MNXM1105762 in the cytosol_1. MNXR99247_c1, encoded by HLX43_07675.
- 2 MNXM1 + MNXM10 + MNXM735438 + MNXM1091677 => H2O + MNXM8 + MNXM13 + MNXM842 in the cytosol_1. MNXR109726_c1, encoded by HLX51_04945 or HLX51_04950 or HLX51_04940.
- MNXM8 + MNXM1104965 => MNXM1 + MNXM10 + MNXM729595 in the cytosol_1. MNXR96232_c1, encoded by HLX43_00435.
- 2 MNXM1 + MNXM10 + MNXM735438 + MNXM730078 => H2O + MNXM8 + MNXM13 + MNXM731896 in the cytosol_1. MNXR106704_c1, encoded by HLX51_08565.
- MNXM735438 + MNXM731896 => MNXM1 + MNXM726701 in the cytosol_1. MNXR153135_c1, encoded by HLX51_11970.
- MNXM1 + MNXM1024 + MNXM732866 => MNXM13 + MNXM740145 in the cytosol_1. MNXR152648_c1, encoded by HLX43_12655.
- MNXM727276 + MNXM740145 => MNXM1104531 + MNXM1277 in the cytosol_1. MNXR153363_c1_r, encoded by HLX43_00435 or HLX43_00890 or HLX43_03495 or HLX43_06905 or HLX43_07320.
- MNXM1104531 + MNXM1277 => MNXM727276 + MNXM740145 in the cytosol_1. MNXR153363_c1, encoded by HLX43_01535 or HLX43_06050 or HLX43_14900.
- MNXM3 + MNXM727276 + MNXM1092468 => MNXM11 + MNXM728294 + MNXM1092467 in the cytosol_1. MNXR154389_c1, encoded by HLX43_08455.
- MNXM1092467 => H2O + MNXM1094261 in the cytosol_1. MNXR162532_c1, no gene assigned.
- H2O + MNXM1094261 => MNXM1091791 in the cytosol_1. MNXR156110_c1_r, encoded by HLX43_12845.
- MNXM1091791 => H2O + MNXM1094261 in the cytosol_1. MNXR156110_c1, encoded by HLX43_12845.
- H2O + MNXM1094261 => MNXM1092467 in the cytosol_1. MNXR162532_c1_r, no gene assigned.
- MNXM8 + MNXM1091791 => MNXM1 + MNXM10 + MNXM1091880 in the cytosol_1. MNXR158025_c1, encoded by HLX43_07675.
- MNXM727276 + MNXM1091880 => MNXM1092822 + MNXM1104266 in the cytosol_1. MNXR159072_c1, no gene assigned.
- MNXM1092822 => MNXM1092821 in the cytosol_1. MNXR153842_c1, encoded by HLX43_00560.
- H2O + MNXM1092821 => MNXM1091775 in the cytosol_1. MNXR156111_c1_r, encoded by HLX43_05155 or HLX43_08820 or HLX43_12845.
- MNXM1091775 => H2O + MNXM1092821 in the cytosol_1. MNXR156111_c1, encoded by HLX43_05155 or HLX43_08820 or HLX43_12845.
- MNXM8 + MNXM1091775 => MNXM1 + MNXM10 + MNXM1091871 in the cytosol_1. MNXR158026_c1, encoded by HLX43_07675.
- MNXM727276 + MNXM1091871 => MNXM1104266 + MNXM1105051 in the cytosol_1. MNXR159073_c1, encoded by HLX43_06630 or HLX43_07340.
- MNXM1 + MNXM1104266 + MNXM728199 => MNXM26 + MNXM1104673 in the cytosol_1. MNXR109645_c1, encoded by HLX43_03690.
- MNXM1 + MNXM738702 + MNXM1104673 => MNXM5 + MNXM1106156 in the cytosol_1. MNXR188621_c1_r, encoded by HLX43_04770.
- MNXM1106156 + MNXM1104082 => MNXM727276 + MNXM1104105 in the cytosol_1. MNXR146395_c1, encoded by HLX43_04300.
- MNXM727276 + MNXM1104105 => MNXM1106156 + MNXM1104082 in the cytosol_1. MNXR146395_c1_r, encoded by HLX43_04300.
- MNXM1106156 + MNXM1104495 => MNXM727276 + MNXM726584 in the cytosol_1. MNXR189183_c1, encoded by HLX43_00255.
- MNXM727276 + MNXM726584 => MNXM1106156 + MNXM1104495 in the cytosol_1. MNXR189183_c1_r, encoded by HLX43_00435 or HLX43_00890 or HLX43_03495 or HLX43_06905 or HLX43_07320.
- MNXM1106156 + MNXM1103837 => MNXM727276 + MNXM1104147 in the cytosol_1. MNXR188833_c1, encoded by HLX43_04230.
- MNXM727276 + MNXM1104147 => MNXM1106156 + MNXM726654 in the cytosol_1. MNXR134477_c1, encoded by HLX43_02745 or HLX43_11275.
- MNXM1106156 + MNXM46 => MNXM23 + MNXM1107904 in the cytosol_1. MNXR106756_c1_r, encoded by HLX43_08225.
- MNXM23 + MNXM1107904 => MNXM1106156 + MNXM46 in the cytosol_1. MNXR106756_c1, encoded by HLX43_03085 or HLX43_11890.
- MNXM1103553 + MNXM46 => MNXM13 + MNXM73 + MNXM1103285 in the cytosol_1. MNXR188627_c1, encoded by HLX51_14920 and HLX51_10890.
- MNXM40333 + MNXM1103285 => MNXM3 + MNXM1101285 in the cytosol_1. MNXR188119_c1_r, encoded by HLX43_12575.
- MNXM3 + MNXM727276 + MNXM1092443 => MNXM11 + MNXM728294 + MNXM1092444 in the cytosol_1. MNXR154390_c1, encoded by HLX43_08455.
- H2O + MNXM1092444 => MNXM1 + MNXM727276 + MNXM1092443 in the cytosol_1. MNXR162551_c1, no gene assigned.
- MNXM1 + MNXM738702 + MNXM361 => MNXM5 + MNXM353 in the cytosol_1. MNXR100734_c1, encoded by HLX43_05930 or HLX43_12780 or HLX43_13840.
- MNXM3 + MNXM353 => MNXM1 + MNXM40333 + MNXM1334 in the cytosol_1. MNXR100737_c1, encoded by HLX43_13055.
- H2O + MNXM1334 => MNXM9 + MNXM142 in the cytosol_1. MNXR104846_c1, encoded by HLX43_00265 or HLX43_03370 or HLX43_03375 or HLX43_12765.
- MNXM142 => MNXM159 + MNXM729302 in the cytosol_1. MNXR104714_c1, encoded by HLX43_09305.
- MNXM727276 + MNXM159 => MNXM1106156 + MNXM39 in the cytosol_1. MNXR188559_c1, no gene assigned.
- MNXM8 + MNXM39 => MNXM10 + MNXM13 in the cytosol_1. MNXR99475_c1, encoded by HLX43_13885.
- 2 MNXM1 + MNXM10 + MNXM735438 + MNXM6828 => H2O + MNXM8 + MNXM13 + MNXM1064 in the cytosol_1. MNXR110640_c1, encoded by HLX51_11960 or HLX51_11965.
- H2O + MNXM8 + MNXM457 => 2 MNXM1 + MNXM10 + MNXM289 in the cytosol_1. MNXR96237_c1, encoded by HLX43_00435.
- MNXM10 + 2 MNXM735438 + 2 MNXM1107903 => MNXM1 + MNXM8 + 2 MNXM732398 in the cytosol_1. MNXR192002_c1, encoded by HLX51_10745.
- MNXM1 + MNXM738702 + MNXM730235 => MNXM5 + MNXM1106144 in the cytosol_1. MNXR152294_c1, encoded by HLX43_05950 or HLX43_07910.
- MNXM5 + MNXM1106144 => MNXM1 + MNXM738702 + MNXM730235 in the cytosol_1. MNXR152294_c1_r, encoded by HLX43_05950 or HLX43_07910.
- MNXM1 + MNXM1024 + MNXM263 => MNXM13 + MNXM740469 in the cytosol_1. MNXR145849_c1, encoded by HLX43_09525 or HLX43_10910.
- MNXM1 + MNXM727276 + MNXM740469 => MNXM1277 + MNXM1104451 in the cytosol_1. MNXR145034_c1_r, encoded by HLX43_04915.
- MNXM1 + MNXM1105937 + MNXM1104451 => MNXM13 + MNXM1104270 + MNXM1105762 in the cytosol_1. MNXR192595_c1, encoded by HLX43_04230.
- H2O + MNXM1104270 => MNXM726352 in the cytosol_1. MNXR147975_c1_r, encoded by HLX43_05155 or HLX43_08820 or HLX43_12845.
- MNXM8 + MNXM726352 => MNXM1 + MNXM10 + MNXM1103802 in the cytosol_1. MNXR145158_c1_r, encoded by HLX43_01855 or HLX43_02745 or HLX43_07675.
- 2 MNXM1 + MNXM10 + MNXM735438 + MNXM734540 => H2O + MNXM8 + MNXM13 + MNXM961 in the cytosol_1. MNXR110664_c1, encoded by HLX51_07605 and HLX51_07600.
- MNXM8 + MNXM2757 => MNXM1 + MNXM10 + MNXM664 in the cytosol_1. MNXR96327_c1, no gene assigned.
- MNXM1 + MNXM10 + MNXM735438 + MNXM1107995 => H2O + MNXM8 + MNXM726801 in the cytosol_1. MNXR152644_c1, encoded by HLX51_13125 and HLX51_10805 or HLX51_01090 and HLX51_12170 or HLX51_10900.
- MNXM8 + MNXM90 => MNXM1 + MNXM10 + MNXM457 in the cytosol_1. MNXR96697_c1, encoded by HLX43_11015.
- MNXM1 + MNXM10 + MNXM735438 + MNXM1634 => H2O + MNXM8 + MNXM826 in the cytosol_1. MNXR94903_c1, encoded by HLX51_08125.
- MNXM8 + MNXM1105737 => MNXM1 + MNXM10 + MNXM1092867 in the cytosol_1. MNXR155356_c1, encoded by HLX43_01155.
- 2 MNXM1 + MNXM10 + MNXM735438 + MNXM6888 => H2O + MNXM8 + MNXM13 + MNXM10202 in the cytosol_1. MNXR110661_c1, encoded by HLX51_05690.
- MNXM8 + MNXM1107702 => MNXM1 + MNXM10 + MNXM455 in the cytosol_1. MNXR192410_c1, encoded by HLX43_03280.
- MNXM1 + MNXM10 + MNXM963 => MNXM8 + MNXM341 in the cytosol_1. MNXR107148_c1_r, encoded by HLX43_07095.
- MNXM341 => H2O + MNXM440 in the cytosol_1. MNXR139050_c1, encoded by HLX43_00860 or HLX43_04200.
- MNXM3 + MNXM440 => MNXM1 + MNXM40333 + MNXM649 in the cytosol_1. MNXR138209_c1, encoded by HLX43_14125.
- MNXM1 + MNXM315 => MNXM13 + MNXM518 in the cytosol_1. MNXR100837_c1, encoded by HLX43_11275.
- H2O + MNXM8 + MNXM518 => 2 MNXM1 + MNXM10 + MNXM383 in the cytosol_1. MNXR95744_c1, encoded by HLX43_05085 or HLX43_05930 or HLX43_12780 or HLX43_13840.
- MNXM1 + MNXM10 + MNXM1104266 => MNXM8 + MNXM727276 + MNXM75 in the cytosol_1. MNXR190509_c1_r, spontaneous (no gene).
- MNXM3 + MNXM727276 + MNXM1104965 => MNXM11 + MNXM728294 + MNXM162788 in the cytosol_1. MNXR154391_c1, encoded by HLX43_08455.
- MNXM162788 => H2O + MNXM1104270 in the cytosol_1. MNXR147976_c1, encoded by HLX43_06980.
- H2O + MNXM1104270 => MNXM162788 in the cytosol_1. MNXR147976_c1_r, encoded by HLX43_12845 or HLX43_08820.
- MNXM162788 => MNXM1105912 in the cytosol_1. MNXR108069_c1_r, encoded by HLX43_00600 (can also be spontaneous).
- MNXM8 + MNXM1105912 => MNXM1 + MNXM10 + MNXM1103802 in the cytosol_1. MNXR189650_c1, encoded by HLX43_07675.
- MNXM1 + MNXM10 + MNXM1106007 => MNXM8 + MNXM1093479 in the cytosol_1. MNXR152814_c1_r, no gene assigned.
- MNXM1 + MNXM1093479 + MNXM1105937 => MNXM1105762 + MNXM1106007 in the cytosol_1. MNXR192397_c1, encoded by HLX51_13125 and HLX51_10805 or HLX51_01090 and HLX51_12170 or HLX51_10900.
- MNXM1105762 + MNXM1106007 => MNXM1093479 + MNXM1105936 in the cytosol_1. MNXR152808_c1_r, encoded by HLX43_02310 or HLX43_02315.
- MNXM1105936 + MNXM733470 => MNXM1105762 + MNXM732308 in the cytosol_1. MNXR105196_c1, encoded by HLX43_12845.
- MNXM1105762 + MNXM1104661 => MNXM1105936 + MNXM1104435 in the cytosol_1. MNXR192388_c1_r, encoded by HLX43_02310 or HLX43_02315.
- H2O + MNXM1104435 => MNXM1 + MNXM727276 + MNXM402 in the cytosol_1. MNXR190982_c1, encoded by HLX43_03580 or HLX43_05125 or HLX43_07665 or HLX43_07920 or HLX43_09250 or HLX43_10595 or HLX43_15105.
- MNXM1 + MNXM738702 + MNXM1103802 => MNXM5 + MNXM1105912 in the cytosol_1. MNXR191961_c1, encoded by HLX43_04190.
- MNXM1105912 => MNXM162788 in the cytosol_1. MNXR108069_c1, encoded by HLX43_00600 (can also be spontaneous).
- MNXM1105912 => H2O + MNXM1104270 in the cytosol_1. MNXR192124_c1, encoded by HLX51_03010.
- MNXM5 + MNXM602 => MNXM1 + MNXM738702 + MNXM114461 in the cytosol_1. MNXR134314_c1, encoded by HLX43_06980.
- MNXM1 + MNXM738702 + MNXM114461 => MNXM5 + MNXM602 in the cytosol_1. MNXR134314_c1_r, encoded by HLX43_00370 or HLX43_01005 or HLX43_09685 or HLX43_12655.
- MNXM5 + MNXM727276 + MNXM1107985 => MNXM1 + MNXM738702 + MNXM987 in the cytosol_1. MNXR107551_c1, encoded by HLX43_00620 or HLX43_04845 or HLX43_04850.
- MNXM1 + MNXM738702 + MNXM953 => MNXM5 + MNXM727276 + MNXM2283 in the cytosol_1. MNXR107385_c1, encoded by HLX43_08225.
- MNXM5 + MNXM727276 + MNXM2283 => MNXM1 + MNXM738702 + MNXM953 in the cytosol_1. MNXR107385_c1_r, encoded by HLX43_08225.
- MNXM1 + MNXM738702 + MNXM310 => MNXM5 + MNXM732880 in the cytosol_1. MNXR145409_c1, encoded by HLX43_09930.
- H2O + MNXM5 + MNXM473 => MNXM1 + MNXM738702 + MNXM737266 in the cytosol_1. MNXR152945_c1, encoded by HLX43_03690.
- MNXM1 + MNXM73 + MNXM735704 => MNXM23 + MNXM729018 in the cytosol_1. MNXR147613_c1, encoded by HLX43_09195.
- MNXM1 + MNXM23 + MNXM739946 => MNXM13 + MNXM622 in the cytosol_1. MNXR153417_c1, encoded by HLX43_06985.
- MNXM3 + MNXM738068 + MNXM622 + MNXM76 => MNXM1 + MNXM11 + H2O + MNXM728294 + MNXM13 + MNXM107505 + MNXM1105732 + MNXM960 in the cytosol_1. MNXR104858_c1, encoded by HLX43_09350.
- MNXM1105732 + MNXM305 => MNXM23 + MNXM732376 in the cytosol_1. MNXR134416_c1, encoded by HLX43_04330.
- MNXM23 + MNXM282 => MNXM1105732 + MNXM434 in the cytosol_1. MNXR109738_c1, encoded by HLX43_00435 or HLX43_00890 or HLX43_03495 or HLX43_06905 or HLX43_07320.
- MNXM3 + MNXM1105732 + MNXM89576 => MNXM1 + MNXM11 + MNXM728294 + MNXM741305 in the cytosol_1. MNXR147981_c1, encoded by HLX43_00670.
- 2 MNXM1 + 2 MNXM1104890 + MNXM737082 => 2 MNXM1102128 + MNXM1104084 in the cytosol_1. MNXR146698_c1, encoded by HLX43_15420.
- MNXM1102128 + MNXM1104134 => MNXM1104890 + MNXM734122 in the cytosol_1. MNXR188966_c1_r, encoded by HLX43_03510 or HLX43_04280.
- MNXM1104890 + MNXM734122 => MNXM1102128 + MNXM1104134 in the cytosol_1. MNXR188966_c1, encoded by HLX43_03510 or HLX43_04280.
- MNXM1102128 + MNXM1103774 => MNXM1104890 + MNXM730462 in the cytosol_1. MNXR188968_c1_r, encoded by HLX43_04230.
- MNXM1104890 + MNXM730462 => MNXM1102128 + MNXM1103774 in the cytosol_1. MNXR188968_c1, encoded by HLX43_02310 or HLX43_02315 or HLX43_02735 or HLX43_05135.
- MNXM1102128 + MNXM1104136 => MNXM1104890 + MNXM1103903 in the cytosol_1. MNXR146701_c1_r, encoded by HLX43_09525 or HLX43_10910.
- MNXM1104890 + MNXM1103903 => MNXM1102128 + MNXM1104136 in the cytosol_1. MNXR146701_c1, encoded by HLX43_09525 or HLX43_10910.
- MNXM1102128 + MNXM1104601 => MNXM1104890 + MNXM733896 in the cytosol_1. MNXR146703_c1_r, encoded by HLX43_07320.
- MNXM1 + MNXM1104890 + MNXM1107683 => MNXM1102128 + MNXM737977 in the cytosol_1. MNXR147900_c1, encoded by HLX43_00435 or HLX43_00620 or HLX43_00890 or HLX43_02155 or HLX43_02385 or HLX43_02740 or HLX43_03360 or HLX43_03415 or HLX43_03475 or HLX43_03495 or HLX43_04605 or HLX43_04840 or HLX43_04845 or HLX43_04850 or HLX43_04915 or HLX43_04920 or HLX43_06905 or HLX43_06960 or HLX43_06985 or HLX43_07320 or HLX43_07670 or HLX43_08395 or HLX43_08920 or HLX43_09735 or HLX43_11020 or HLX43_11280 or HLX43_11560 or HLX43_11825 or HLX43_12155 or HLX43_12310 or HLX43_12655 or HLX43_12780 or HLX43_12895 or HLX43_13200 or HLX43_15110 and HLX43_04165 or HLX43_05985 and HLX43_08785 or HLX43_15960 and HLX43_08810 and HLX43_12455 and HLX43_13045 and HLX43_15745 or HLX43_03280.
- MNXM1102128 + MNXM1103691 => MNXM1104890 + MNXM732617 in the cytosol_1. MNXR188970_c1_r, encoded by HLX43_04230.
- MNXM1104890 + MNXM733896 => MNXM1102128 + MNXM1104601 in the cytosol_1. MNXR146703_c1, encoded by HLX43_03690.
- MNXM1102128 + MNXM741785 => MNXM1104890 + MNXM4971 in the cytosol_1. MNXR108835_c1_r, encoded by HLX43_04230.
- MNXM1104890 + MNXM732617 => MNXM1102128 + MNXM1103691 in the cytosol_1. MNXR188970_c1, encoded by HLX43_04230.
- MNXM1102128 + MNXM9851 => MNXM1104890 + MNXM736913 in the cytosol_1. MNXR108836_c1_r, no gene assigned.
- MNXM1104890 + MNXM4971 => MNXM1102128 + MNXM741785 in the cytosol_1. MNXR108835_c1, encoded by HLX43_04230.
- MNXM1102128 + MNXM1103684 => MNXM1104890 + MNXM2673 in the cytosol_1. MNXR188972_c1_r, no gene assigned.
- MNXM1104890 + MNXM736913 => MNXM1102128 + MNXM9851 in the cytosol_1. MNXR108836_c1, encoded by HLX43_13440.
- MNXM1102128 + MNXM13157 => MNXM1104890 + MNXM3152 in the cytosol_1. MNXR110814_c1_r, encoded by HLX43_13270.
- MNXM1104890 + MNXM2673 => MNXM1102128 + MNXM1103684 in the cytosol_1. MNXR188972_c1, no gene assigned.
- MNXM1102128 + MNXM741363 => MNXM1104754 + MNXM738571 in the cytosol_1. MNXR147757_c1_r, encoded by HLX43_05490.
- MNXM1103046 + MNXM738571 => MNXM1 + MNXM1103302 + MNXM1107699 in the cytosol_1. MNXR147240_c1, encoded by HLX43_01860 or HLX43_08620.
- MNXM1 + MNXM1103302 + MNXM732196 => MNXM1103046 + MNXM730083 in the cytosol_1. MNXR148659_c1_r, encoded by HLX43_06495.
- MNXM1103046 + MNXM730083 => MNXM1 + MNXM1103302 + MNXM732196 in the cytosol_1. MNXR148659_c1, encoded by HLX43_05140 or HLX43_07585.
- MNXM1 + MNXM1103302 + MNXM741462 => MNXM738571 + MNXM1103500 in the cytosol_1. MNXR149037_c1_r, encoded by HLX43_00795.
- MNXM738571 + MNXM1103500 => MNXM1 + MNXM1103302 + MNXM741462 in the cytosol_1. MNXR149037_c1, encoded by HLX43_00795.
- MNXM1 + MNXM1103302 + MNXM1105955 => MNXM1103046 + MNXM741340 in the cytosol_1. MNXR192357_c1_r, encoded by HLX43_02415 or HLX43_04775 or HLX43_06750 or HLX43_13235 and HLX43_13240.
- MNXM1103046 + MNXM741340 => MNXM1 + MNXM1103302 + MNXM1105955 in the cytosol_1. MNXR192357_c1, encoded by HLX43_03620.
- 45 MNXM1 + 45 MNXM1103302 + MNXM7696 => 45 MNXM740148 + MNXM2843 in the cytosol_1. MNXR136194_c1_r, encoded by HLX43_03170 or HLX43_03310.
- 45 MNXM740148 + MNXM2843 => 45 MNXM1 + 45 MNXM1103302 + MNXM7696 in the cytosol_1. MNXR136194_c1, encoded by HLX43_03170 or HLX43_03310.
- MNXM1103302 + MNXM11392 => MNXM66 + MNXM8379 in the cytosol_1. MNXR136255_c1_r, encoded by HLX43_00485.
- H2O + MNXM66 => MNXM9 + MNXM89612 in the cytosol_1. MNXR99894_c1, spontaneous (no gene).
- MNXM3 + MNXM89612 => MNXM1 + MNXM40333 + MNXM66 in the cytosol_1. MNXR100348_c1, encoded by HLX43_14645.
- MNXM1 + MNXM1104774 + MNXM1747 => MNXM25 + MNXM1104182 in the cytosol_1. MNXR107488_c1, encoded by HLX43_00620 or HLX43_01005 or HLX43_04845 or HLX43_04850 or HLX43_09735.
- MNXM25 + MNXM1104182 => MNXM1 + MNXM1104774 + MNXM1747 in the cytosol_1. MNXR107488_c1_r, encoded by HLX43_00620 or HLX43_01005 or HLX43_04845 or HLX43_04850 or HLX43_09735.
- MNXM1104774 + MNXM731593 => MNXM25 + MNXM1104235 in the cytosol_1. MNXR107306_c1, encoded by HLX43_05155.
- MNXM1104235 => H2O + MNXM1137668 in the cytosol_1. MNXR195397_c1, encoded by HLX43_04490.
- MNXM25 + MNXM1104235 => MNXM1104774 + MNXM731593 in the cytosol_1. MNXR107306_c1_r, encoded by HLX43_05155.
- MNXM1104774 + MNXM1277 => MNXM727276 + MNXM735017 in the cytosol_1. MNXR152934_c1, encoded by HLX43_02410 or HLX43_04770 or HLX43_06745 or HLX43_06900 or HLX43_13230.
- MNXM3 + MNXM727276 + MNXM1092465 => MNXM11 + MNXM728294 + MNXM1092466 in the cytosol_1. MNXR154392_c1, encoded by HLX43_08455.
- H2O + MNXM1092466 => MNXM1 + MNXM727276 + MNXM1092465 in the cytosol_1. MNXR162552_c1, no gene assigned.
- MNXM1 + MNXM738702 + MNXM728262 => MNXM5 + MNXM528 in the cytosol_1. MNXR146814_c1, encoded by HLX43_04230.
- MNXM5 + MNXM1118 => MNXM1 + MNXM738702 + MNXM732881 in the cytosol_1. MNXR147597_c1, encoded by HLX43_00435 or HLX43_00620 or HLX43_00890 or HLX43_02155 or HLX43_02385 or HLX43_02740 or HLX43_03360 or HLX43_03415 or HLX43_03475 or HLX43_03495 or HLX43_04605 or HLX43_04840 or HLX43_04845 or HLX43_04850 or HLX43_04915 or HLX43_04920 or HLX43_06905 or HLX43_06960 or HLX43_06985 or HLX43_07320 or HLX43_07670 or HLX43_08395 or HLX43_08920 or HLX43_09735 or HLX43_11020 or HLX43_11280 or HLX43_11560 or HLX43_11825 or HLX43_12155 or HLX43_12310 or HLX43_12655 or HLX43_12780 or HLX43_12895 or HLX43_13200 or HLX43_15110 and HLX43_04165 or HLX43_05985 and HLX43_08785 or HLX43_15960 and HLX43_08810 and HLX43_12455 and HLX43_13045 and HLX43_15745 or HLX43_03280.
- MNXM1 + H2O + MNXM2073 => MNXM729302 + MNXM737266 in the cytosol_1. MNXR152979_c1, encoded by HLX43_13270.
- MNXM3 + MNXM729302 + MNXM1108206 => 2 MNXM1 + MNXM11 + MNXM728294 + MNXM1107821 in the cytosol_1. MNXR96060_c1, encoded by HLX43_15315.
- MNXM3 + MNXM1107821 + MNXM90665 => MNXM1 + MNXM11 + MNXM728294 + MNXM741178 in the cytosol_1. MNXR153029_c1, encoded by HLX43_02250.
- MNXM1 + H2O + MNXM625 => MNXM729302 + MNXM935 in the cytosol_1. MNXR97076_c1, encoded by HLX43_02410 or HLX43_04770 or HLX43_06745 or HLX43_06900 or HLX43_13230.
- MNXM3 + MNXM729302 + MNXM1104385 => 3 MNXM1 + MNXM11 + MNXM728294 + MNXM1101285 in the cytosol_1. MNXR188147_c1, encoded by HLX43_06300.
- MNXM1 + MNXM738702 + MNXM1562 => MNXM5 + MNXM4041 in the cytosol_1. MNXR107738_c1, encoded by HLX43_00420.
- MNXM5 + MNXM1686 => MNXM1 + MNXM738702 + MNXM518 in the cytosol_1. MNXR107662_c1, encoded by HLX43_00435 or HLX43_00890 or HLX43_03495 or HLX43_06905 or HLX43_07320.
- MNXM1 + H2O + MNXM728946 => MNXM729302 + MNXM1762 in the cytosol_1. MNXR107828_c1, encoded by HLX43_00435 or HLX43_00890 or HLX43_03495 or HLX43_06905 or HLX43_07320.
- 2 H2O + MNXM3 + MNXM1762 => 2 MNXM1 + MNXM40333 + MNXM9 + MNXM1760 in the cytosol_1. MNXR108009_c1, encoded by HLX43_01825.
- MNXM1 + MNXM1104774 + MNXM1107725 => MNXM25 + MNXM163785 in the cytosol_1. MNXR107988_c1, encoded by HLX43_00435 or HLX43_00890 or HLX43_03495 or HLX43_06905 or HLX43_07320.
- MNXM25 + MNXM163785 => MNXM1 + MNXM1104774 + MNXM1107725 in the cytosol_1. MNXR107988_c1_r, encoded by HLX43_14015.
- MNXM40333 + MNXM1104774 + MNXM9 => MNXM3 + MNXM727276 + MNXM25 in the cytosol_1. MNXR188878_c1_r, encoded by HLX43_03605 or HLX43_03610.
- MNXM23 + MNXM25 => MNXM1104204 in the cytosol_1. MNXR145548_c1_r, encoded by HLX43_01845 or HLX43_13935.
- MNXM1104204 => MNXM23 + MNXM25 in the cytosol_1. MNXR145548_c1, encoded by HLX43_11890.
- 2 MNXM1 + MNXM23 + MNXM727276 + MNXM1105928 => MNXM13 + MNXM1104266 + MNXM1107623 in the cytosol_1. MNXR192605_c1, encoded by HLX43_09065.
- MNXM1104266 + MNXM10883 => MNXM1106093 + MNXM304 in the cytosol_1. MNXR134854_c1, encoded by HLX43_03580 or HLX43_05125 or HLX43_07665 or HLX43_09250 or HLX43_10595 or HLX43_15105 or HLX43_09645.
- MNXM740692 + MNXM1106093 => MNXM727276 + MNXM731937 in the cytosol_1. MNXR145554_c1, encoded by HLX43_09175.
- MNXM3 + MNXM727276 + MNXM1092447 => MNXM11 + MNXM728294 + MNXM4929 in the cytosol_1. MNXR154393_c1, encoded by HLX43_08455.
- H2O + MNXM4929 => MNXM1 + MNXM727276 + MNXM1092447 in the cytosol_1. MNXR162553_c1, no gene assigned.
- MNXM1 + MNXM738702 + MNXM1103496 => MNXM5 + MNXM716 in the cytosol_1. MNXR107872_c1, encoded by HLX43_13065.
- H2O + MNXM5 + MNXM479 => 2 MNXM1 + MNXM738702 + MNXM735208 in the cytosol_1. MNXR95016_c1, encoded by HLX43_00370 or HLX43_01005 or HLX43_09685 or HLX43_12655.
- MNXM1 + MNXM738702 + MNXM1106007 => MNXM5 + MNXM1093479 in the cytosol_1. MNXR192338_c1, encoded by HLX43_02310 or HLX43_02315.
- H2O + MNXM5 + MNXM741240 => 2 MNXM1 + MNXM738702 + MNXM268 in the cytosol_1. MNXR148007_c1, encoded by HLX43_13925.
- MNXM1 + MNXM741173 + MNXM1105116 => H2O + MNXM13 + MNXM1104882 in the cytosol_1. MNXR105362_c1, encoded by HLX43_02310 or HLX43_02315.
- H2O + MNXM1104882 => MNXM741173 + MNXM4482 in the cytosol_1. MNXR108560_c1_r, encoded by HLX43_02740 or HLX43_07670 or HLX43_11280.
- MNXM741173 + MNXM4482 => H2O + MNXM1104882 in the cytosol_1. MNXR108560_c1, encoded by HLX43_02740 or HLX43_07670 or HLX43_11280.
- MNXM3 + MNXM741173 + MNXM118 => MNXM1 + MNXM40333 + MNXM9 + MNXM731265 in the cytosol_1. MNXR145008_c1, encoded by HLX43_02855.
- 2 MNXM1 + 2 MNXM738702 + MNXM735438 + MNXM1182 => H2O + 2 MNXM5 + MNXM732203 in the cytosol_1. MNXR108579_c1, encoded by HLX43_14030.
- MNXM5 + MNXM736064 => 2 MNXM1 + MNXM738702 + MNXM848 in the cytosol_1. MNXR100699_c1, encoded by HLX43_00435 or HLX43_00890 or HLX43_03495 or HLX43_06905 or HLX43_07320.
- MNXM1 + MNXM3 + MNXM1137660 => MNXM40333 + MNXM4296 in the cytosol_1. MNXR108581_c1, encoded by HLX43_00435 or HLX43_00620 or HLX43_00890 or HLX43_02155 or HLX43_02385 or HLX43_02740 or HLX43_03360 or HLX43_03415 or HLX43_03475 or HLX43_03495 or HLX43_04605 or HLX43_04840 or HLX43_04845 or HLX43_04850 or HLX43_04915 or HLX43_04920 or HLX43_06905 or HLX43_06960 or HLX43_06985 or HLX43_07320 or HLX43_07670 or HLX43_08395 or HLX43_08920 or HLX43_09735 or HLX43_11020 or HLX43_11280 or HLX43_11560 or HLX43_11825 or HLX43_12155 or HLX43_12310 or HLX43_12655 or HLX43_12780 or HLX43_12895 or HLX43_13200 or HLX43_15110 and HLX43_04165 or HLX43_05985 and HLX43_08785 or HLX43_15960 and HLX43_08810 and HLX43_12455 and HLX43_13045 and HLX43_15745 or HLX43_03280.
- MNXM40333 + MNXM1177 => MNXM3 + MNXM1108206 in the cytosol_1. MNXR96085_c1_r, encoded by HLX43_04825 or HLX43_10930.
- H2O + MNXM3 + MNXM37 + MNXM1108206 => MNXM1 + MNXM11 + MNXM728294 + MNXM741173 + MNXM1107821 in the cytosol_1. MNXR153021_c1, encoded by HLX43_00265 or HLX43_03370 or HLX43_03375 or HLX43_12765.
- MNXM29 + MNXM1107821 => H2O + MNXM8664 in the cytosol_1. MNXR137145_c1_r, encoded by HLX43_14645.
- H2O + MNXM8664 => MNXM29 + MNXM1107821 in the cytosol_1. MNXR137145_c1, encoded by HLX43_14645.
- H2O + MNXM735438 + MNXM29 => MNXM729302 + MNXM732620 + MNXM69 in the cytosol_1. MNXR100352_c1, encoded by HLX43_16000.
- H2O + MNXM735438 + MNXM69 => MNXM1 + MNXM291 + MNXM732620 in the cytosol_1. MNXR100305_c1, encoded by HLX43_05895 or HLX43_06905.
- MNXM1 + MNXM1145 + MNXM2014 => MNXM1933 + MNXM399 + MNXM921 in the cytosol_1. MNXR108955_c1, encoded by HLX43_00705.
- 2 MNXM1 + H2O + MNXM1015 => MNXM13 + MNXM729302 + MNXM9987 in the cytosol_1. MNXR132730_c1, encoded by HLX43_03415 or HLX43_06135 or HLX43_06985.
- 2 MNXM3 + MNXM60 + MNXM729302 => 2 MNXM1 + 2 MNXM40333 + MNXM9 + MNXM138 in the cytosol_1. MNXR96486_c1, encoded by HLX43_11955.
- MNXM1108206 + MNXM138 => MNXM1 + MNXM9 + MNXM465 in the cytosol_1. MNXR192558_c1, encoded by HLX43_01015 or HLX43_08795 or HLX43_13640.
- 4 MNXM1 + MNXM726770 => 4 MNXM13 + MNXM1322 in the cytosol_1. MNXR146717_c1, encoded by HLX43_00435 or HLX43_00890 or HLX43_03495 or HLX43_06905 or HLX43_07320.
- MNXM1 + MNXM2588 => MNXM13 + MNXM2328 in the cytosol_1. MNXR109366_c1, encoded by HLX43_15355.
- MNXM1 + H2O + MNXM1545 => MNXM13 + MNXM729302 + MNXM117 in the cytosol_1. MNXR134580_c1, encoded by HLX43_03505 and HLX43_03690.
- MNXM3 + MNXM60 + MNXM117 => MNXM1 + MNXM40333 + MNXM9 + MNXM1122 in the cytosol_1. MNXR105149_c1, encoded by HLX43_00620 or HLX43_01005 or HLX43_04845 or HLX43_04850 or HLX43_09735.
- 2 MNXM1 + MNXM738702 + MNXM1103802 => MNXM5 + MNXM162788 in the cytosol_1. MNXR145174_c1, encoded by HLX43_03690.
- H2O + MNXM5 + MNXM1401 => 2 MNXM1 + MNXM738702 + MNXM645 in the cytosol_1. MNXR94839_c1, encoded by HLX43_01895.
- MNXM1 + MNXM738702 + MNXM727079 => H2O + MNXM5 + MNXM734430 in the cytosol_1. MNXR110325_c1, encoded by HLX43_04695.
- MNXM5 + MNXM169484 => MNXM1 + MNXM738702 + MNXM732894 in the cytosol_1. MNXR148251_c1, encoded by HLX43_00615 or HLX43_11560 or HLX43_15610.
- MNXM1 + MNXM738702 + MNXM3639 => H2O + MNXM5 + MNXM114386 in the cytosol_1. MNXR110326_c1, encoded by HLX43_09525 or HLX43_10910.
- 2 H2O + MNXM5 + MNXM848 => MNXM1 + MNXM738702 + MNXM733010 in the cytosol_1. MNXR105368_c1, encoded by HLX43_07175 and HLX43_07180.
- MNXM1 + MNXM738702 + MNXM2221 => H2O + MNXM5 + MNXM740627 in the cytosol_1. MNXR110394_c1, encoded by HLX43_03510 or HLX43_04280.
- MNXM5 + MNXM1103600 => MNXM1 + MNXM738702 + MNXM1103598 in the cytosol_1. MNXR134473_c1, encoded by HLX43_02745 or HLX43_11275.
- MNXM1 + MNXM738702 + MNXM1103598 => MNXM5 + MNXM1103600 in the cytosol_1. MNXR134473_c1_r, encoded by HLX43_02745 or HLX43_11275.
- H2O + MNXM5 + MNXM1633 => 2 MNXM1 + MNXM738702 + MNXM3473 in the cytosol_1. MNXR94841_c1, encoded by HLX43_00435 or HLX43_00890 or HLX43_03495 or HLX43_06905 or HLX43_07320.
- MNXM1 + MNXM20 + MNXM799 => MNXM13 + MNXM23 + MNXM727528 in the cytosol_1. MNXR151576_c1, encoded by HLX43_09350.
- 2 MNXM1 + MNXM23 + 2 MNXM731962 => MNXM731835 + 2 MNXM731953 in the cytosol_1. MNXR151783_c1, encoded by HLX51_10820 and HLX51_08080 and HLX51_10865.
- MNXM8 + MNXM731835 => MNXM1 + MNXM10 + MNXM23 in the cytosol_1. MNXR101040_c1, encoded by HLX43_12495.
- MNXM1 + MNXM10 + MNXM739105 => MNXM8 + MNXM164739 in the cytosol_1. MNXR95314_c1_r, encoded by HLX43_03840 or HLX43_15425.
- H2O + MNXM8 + MNXM464 => MNXM1 + MNXM10 + MNXM736417 + MNXM300 in the cytosol_1. MNXR155846_c1, encoded by HLX43_02660 or HLX43_10230.
- MNXM1 + MNXM10 + MNXM1104173 => MNXM8 + MNXM1104283 in the cytosol_1. MNXR152821_c1_r, encoded by HLX43_03840 or HLX43_15425.
- MNXM1 + MNXM1104283 + MNXM734522 => MNXM727276 + MNXM737416 in the cytosol_1. MNXR151276_c1, encoded by HLX43_11055.
- MNXM3 + MNXM727276 + MNXM1092445 => MNXM11 + MNXM728294 + MNXM1092446 in the cytosol_1. MNXR154394_c1, encoded by HLX43_08455.
- H2O + MNXM1092446 => MNXM1 + MNXM727276 + MNXM1092445 in the cytosol_1. MNXR162554_c1, no gene assigned.
- MNXM1 + MNXM738702 + MNXM606 => H2O + MNXM5 + MNXM132 in the cytosol_1. MNXR97525_c1, encoded by HLX43_00920.
- MNXM132 => MNXM83 in the cytosol_1. MNXR100796_c1_r, encoded by HLX43_14295 and HLX43_16160.
- 7 MNXM83 + MNXM1102546 => 7 MNXM1 + 7 MNXM11 + MNXM1137674 in the cytosol_1. MNXR195401_c1, encoded by HLX43_04695.
- H2O + MNXM1137674 => 2 MNXM1 + MNXM9 + MNXM733032 in the cytosol_1. MNXR195399_c1, no gene assigned.
- MNXM1 + MNXM731940 + MNXM727677 => MNXM13 + MNXM727386 + MNXM740696 in the cytosol_1. MNXR145327_c1, encoded by HLX43_03580 or HLX43_05125 or HLX43_07665 or HLX43_09250 or HLX43_10595 or HLX43_15105 or HLX43_04695 or HLX43_04700.
- MNXM1 + MNXM738702 + MNXM727386 => MNXM5 + MNXM728726 in the cytosol_1. MNXR152672_c1_r, encoded by HLX43_03580 or HLX43_05125 or HLX43_07665 or HLX43_09250 or HLX43_10595 or HLX43_15105 or HLX43_08115.
- H2O + MNXM5 + MNXM4183 => 2 MNXM1 + MNXM738702 + MNXM3287 in the cytosol_1. MNXR105380_c1, encoded by HLX43_00435 or HLX43_00620 or HLX43_00890 or HLX43_02155 or HLX43_02385 or HLX43_02740 or HLX43_03360 or HLX43_03415 or HLX43_03475 or HLX43_03495 or HLX43_04605 or HLX43_04840 or HLX43_04845 or HLX43_04850 or HLX43_04915 or HLX43_04920 or HLX43_06905 or HLX43_06960 or HLX43_06985 or HLX43_07320 or HLX43_07670 or HLX43_08395 or HLX43_08920 or HLX43_09735 or HLX43_11020 or HLX43_11280 or HLX43_11560 or HLX43_11825 or HLX43_12155 or HLX43_12310 or HLX43_12655 or HLX43_12780 or HLX43_12895 or HLX43_13200 or HLX43_15110 and HLX43_04165 or HLX43_05985 and HLX43_08785 or HLX43_15960 and HLX43_08810 and HLX43_12455 and HLX43_13045 and HLX43_15745 or HLX43_03280.
- MNXM1 + MNXM738702 + MNXM728724 => MNXM5 + MNXM728548 in the cytosol_1. MNXR149087_c1, encoded by HLX43_03580 or HLX43_05125 or HLX43_07665 or HLX43_09250 or HLX43_10595 or HLX43_15105 or HLX43_01325 or HLX43_09645.